Pathway: Butanoate metabolism - Bacillus licheniformis DSM 13 = ATCC 14580
KEGG pathway bld00650
Organism: Bacillus licheniformis DSM 13 = ATCC 14580 (Prokaryotes > Bacteria > Bacilli > Bacillus)
Derived from the reference map by orthology, which does not show that the pathway is active here.
Class: Metabolism > Carbohydrate metabolism

[GABA (gamma-Aminobutyrate) shunt (module M00027, partly present)]
Step 1: L-Glutamate => 4-Aminobutanoate. Reaction R00261. No gene is listed for this step.
Step 2: 4-Aminobutanoate <=> Succinate semialdehyde. 4-Aminobutanoate + 2-Oxoglutarate <=> Succinate semialdehyde + L-Glutamate (R01648, EC 2.6.1.19). Catalysed by 4-aminobutyrate aminotransferase / (S)-3-amino-2-methylpropionate transaminase / 5-aminovalerate transaminase: gabT (BLi00474).
Step 3: Succinate semialdehyde => Succinate. Succinate semialdehyde + NAD+ + H2O <=> Succinate + NADH + H+ (R00713, EC 1.2.1.16). Catalysed by succinate-semialdehyde dehydrogenase / glutarate-semialdehyde dehydrogenase: gabD (BLi00476). Alternatively: Succinate semialdehyde + NADP+ + H2O <=> Succinate + NADPH + H+ (R00714, EC 1.2.1.16, 1.2.1.79). Catalysed by succinate-semialdehyde dehydrogenase / glutarate-semialdehyde dehydrogenase: gabD.

[Further reactions]
- Acetyl-CoA <=> Acetoacetyl-CoA. 2 Acetyl-CoA <=> CoA + Acetoacetyl-CoA (R00238, EC 2.3.1.9). Catalysed by acetyl-CoA C-acetyltransferase: mmgA (BLi03968).
- (S)-3-Hydroxy-3-methylglutaryl-CoA => Acetoacetate + Acetyl-CoA. (S)-3-Hydroxy-3-methylglutaryl-CoA <=> Acetyl-CoA + Acetoacetate (R01360, EC 4.1.3.4). Catalysed by hydroxymethylglutaryl-CoA lyase: yngG (BLi02141).
- Acetoacetyl-CoA <=> Acetoacetate. Acetoacetyl-CoA + Acetate <=> Acetoacetate + Acetyl-CoA (R01359, EC 2.8.3.8). Catalysed by acetate CoA/acetoacetate CoA-transferase alpha subunit: yodS (BLi02298); acetate CoA/acetoacetate CoA-transferase beta subunit: yodR (BLi02297).
- Succinate <=> Fumarate. Quinone + Succinate <=> Hydroquinone + Fumarate (R02164, EC 1.3.5.1). Catalysed by succinate dehydrogenase flavoprotein subunit: sdhA (BLi02993); succinate dehydrogenase iron-sulfur subunit: sdhB (BLi02992); succinate dehydrogenase cytochrome b subunit: sdhC (BLi02994).
- (R)-Malate <=> Pyruvate. (R)-Malate + NAD+ <=> Pyruvate + CO2 + NADH + H+ (R00215, EC 1.1.1.83). Catalysed by tartrate dehydrogenase/decarboxylase / D-malate dehydrogenase: ycsA (BLi03766).
- Pyruvate => Acetyl-CoA. Acetyl-CoA + Formate <=> CoA + Pyruvate (R00212, EC 2.3.1.54). Catalysed by formate C-acetyltransferase: pflB (BLi02132).
- Pyruvate => (S)-2-Acetolactate. (S)-2-Acetolactate + CO2 <=> 2 Pyruvate (R00226, EC 2.2.1.6). Catalysed by acetolactate synthase I/II/III large subunit: ilvB (BLi02961), alsS (BLi03848); acetolactate synthase I/III small subunit: ilvH (BLi02960).
- (S)-2-Acetolactate => (R)-Acetoin. (S)-2-Acetolactate <=> (R)-Acetoin + CO2 (R02948, EC 4.1.1.5). Catalysed by acetolactate decarboxylase: alsD (BLi03847).
- (R)-Acetoin <=> (R,R)-Butane-2,3-diol. (R,R)-Butane-2,3-diol + NAD+ <=> (R)-Acetoin + NADH + H+ (R02946, EC 1.1.1.4). Catalysed by meso-butanediol dehydrogenase / (S,S)-butanediol dehydrogenase / diacetyl reductase: budC (BLi02066).
- Diacetyl => (R)-Acetoin. (R)-Acetoin + NAD+ <=> Diacetyl + NADH + H+ (R02855, EC 1.1.1.303). Catalysed by meso-butanediol dehydrogenase / (S,S)-butanediol dehydrogenase / diacetyl reductase: budC.
- Diacetyl => (S)-Acetoin. Diacetyl + NADH + H+ <=> (S)-Acetoin + NAD+ (R09078, EC 1.1.1.304). Catalysed by meso-butanediol dehydrogenase / (S,S)-butanediol dehydrogenase / diacetyl reductase: budC.
- (S)-Acetoin <=> (S,S)-Butane-2,3-diol. (S,S)-Butane-2,3-diol + NAD+ <=> (S)-Acetoin + NADH + H+ (R03707, EC 1.1.1.76). Catalysed by meso-butanediol dehydrogenase / (S,S)-butanediol dehydrogenase / diacetyl reductase: budC.
- Butanal => Butanoyl-CoA. Butanal + CoA + NAD+ <=> Butanoyl-CoA + NADH + H+ (R01172, EC 1.2.1.10). Catalysed by acetaldehyde dehydrogenase / alcohol dehydrogenase: BLi04290.
- Butanoyl-CoA <=> Butanoylphosphate. Butanoyl-CoA + Orthophosphate <=> CoA + Butanoylphosphate (R01174, EC 2.3.1.19). Catalysed by phosphate butyryltransferase: ptb (BLi02586).
- Butanoyl-CoA => Crotonoyl-CoA. Butanoyl-CoA + FAD <=> FADH2 + Crotonoyl-CoA (R01175, EC 1.3.8.1). Catalysed by butyryl-CoA dehydrogenase: acdA (BLi03965).
- Butanoyl-CoA <=> Butanoic acid. Butanoyl-CoA + Acetate <=> Butanoic acid + Acetyl-CoA (R01179, EC 2.8.3.8). Catalysed by acetate CoA/acetoacetate CoA-transferase alpha subunit: yodS; acetate CoA/acetoacetate CoA-transferase beta subunit: yodR.
- Butanoic acid <=> Butanoylphosphate. ATP + Butanoic acid <=> ADP + Butanoylphosphate (R01688, EC 2.7.2.7). Catalysed by butyrate kinase: buk (BLi02584).
- Crotonoyl-CoA <=> (S)-3-Hydroxybutanoyl-CoA. (S)-3-Hydroxybutanoyl-CoA <=> Crotonoyl-CoA + H2O (R03026, EC 4.2.1.150). Catalysed by short-chain-enoyl-CoA hydratase: yngF (BLi02140).
- (S)-3-Hydroxybutanoyl-CoA <=> Acetoacetyl-CoA. (S)-3-Hydroxybutanoyl-CoA + NAD+ <=> Acetoacetyl-CoA + NADH + H+ (R01975, EC 1.1.1.35). Catalysed by 3-hydroxyacyl-CoA dehydrogenase: fadN (BLi03466).
- (S)-3-Hydroxybutanoyl-CoA <=> Acetoacetyl-CoA. (S)-3-Hydroxybutanoyl-CoA + NADP+ <=> Acetoacetyl-CoA + NADPH + H+ (R01976, EC 1.1.1.157). Catalysed by 3-hydroxybutyryl-CoA dehydrogenase: mmgB (BLi03967).
- meso-2,3-Butanediol <=> (R)-Acetoin. meso-2,3-Butanediol + NAD+ <=> (R)-Acetoin + NADH + H+ (R10505, EC 1.1.1.-). Catalysed by meso-butanediol dehydrogenase / (S,S)-butanediol dehydrogenase / diacetyl reductase: budC.

[Compounds on the reference map, across all species]
Pyruvate; Acetyl-CoA; L-Glutamate; 2-Oxoglutarate; Succinate; Succinyl-CoA; Fumarate; Methanol; Butanoyl-CoA; Acetoacetate; Acetone; Succinate semialdehyde; Butanoic acid; Acetoacetyl-CoA; 4-Aminobutanoate; (S)-3-Hydroxy-3-methylglutaryl-CoA; (R)-Malate; Diacetyl; (R)-Acetoin; Crotonoyl-CoA; 4-Hydroxybutanoic acid; (R)-3-Hydroxybutanoate; (S)-3-Hydroxybutanoyl-CoA; Maleic acid; Butanal; (S)-Acetoin; Propan-2-ol; Vinylacetyl-CoA; Glutaconyl-1-CoA; Butanoylphosphate; 2-Hydroxyglutarate; (R,R)-Butane-2,3-diol; (S,S)-Butane-2,3-diol; 2-Hydroxyglutaryl-CoA; (R)-3-Hydroxybutanoyl-CoA; (R)-3-((R)-3-Hydroxybutanoyloxy)butanoate; (S)-2-Acetolactate; 1-Butanol; Poly-beta-hydroxybutyrate; 3-Butynoate; 3-Butyn-1-al; 3-Butyn-1-ol; 4-Hydroxybutyryl-CoA; Methyl acetate; meso-2,3-Butanediol; Propane; Butane

[Related pathways]
- Glycolysis / Gluconeogenesis; Citrate cycle (TCA cycle); Alanine, aspartate and glutamate metabolism; Arginine and proline metabolism; Pyruvate metabolism; Vitamin B6 metabolism
